One subsystem of iML1515_updated (SchubertP/DeleteriousGenes), a genome-scale metabolic model of Escherichia coli str. K-12 substr. MG1655: 8 reactions and 2 genes.

reaction | equation | compartment | EC | gene rule | PMID
NADH hydratase | H2O + NADH → (R)-NADHX | cytosol | - | gapA (can also be spontaneous) | -
NADHX epimerase | Adenosine 5'-(3-{5-[(2S)-5-carbamoyl-2-hydroxy-3,4-dihydropyridin-1-yl]-5-deoxy-?-D-ribofuranosyl} dihydrogen diphosphate) ⇌ (R)-NADHX | cytosol | - | nnr | -
NADPH hydratase | H2O + NADPH → (R)-NADPHX | cytosol | - | gapA (can also be spontaneous) | -
NADPHX epimerase | (R)-NADPHX ⇌ (S)-NADPHX | cytosol | - | nnr | -
NADPHX dehydratase | ADP + (S)-NADPHX → AMP + H+ + NADPH + Phosphate | cytosol | - | nnr | -
NADPH hydratase | H2O + NADPH → (S)-NADPHX | cytosol | - | gapA (can also be spontaneous) | -
NADH hydratase | H2O + NADH → Adenosine 5'-(3-{5-[(2S)-5-carbamoyl-2-hydroxy-3,4-dihydropyridin-1-yl]-5-deoxy-?-D-ribofuranosyl} dihydrogen diphosphate) | cytosol | - | gapA (can also be spontaneous) | -
NADHX dehydratase | ADP + Adenosine 5'-(3-{5-[(2S)-5-carbamoyl-2-hydroxy-3,4-dihydropyridin-1-yl]-5-deoxy-?-D-ribofuranosyl} dihydrogen diphosphate) → AMP + H+ + NADH + Phosphate | cytosol | - | nnr | -

Genes: nnr, gapA

Subsystem: Metabolite Repair